AGORA 1.03 Bifidobacterium longum infantis ATCC 15697: Glutamate metabolism
Organism: Bifidobacterium longum infantis ATCC 15697
5 reactions and 6 genes.

- D-Glutamate ⇌ L-glutamate(1-) in the cytosol. glutamate racemase (EC 5.1.1.3), encoded by 391904.5.peg.766.
- ATP + L-glutamate(1-) + Ammonium → ADP + L-glutamine + H+ + phosphate in the cytosol. Glutamine Synthetase (EC 6.3.1.2), encoded by 391904.5.peg.1898 or 391904.8.peg.853.
- 2 L-glutamate(1-) + NADP+ ⇌ 2-Oxoglutarate + L-glutamine + H+ + NADPH in the cytosol. L-Glutamate:NADP+ oxidoreductase (transaminating), encoded by 391904.5.peg.1496 and 391904.5.peg.1497.
- L-glutamate(1-) + H2O + NADP+ ⇌ 2-Oxoglutarate + H+ + NADPH + Ammonium in the cytosol. glutamate dehydrogenase (NADP) (EC 1.4.1.13, 1.4.1.3, 1.4.1.4), encoded by 391904.5.peg.10.
- 2-Oxoglutarate + L-glutamine + H+ + NADPH → 2 L-glutamate(1-) + NADP+ in the cytosol. glutamate synthase (NADPH) (EC 1.4.1.13), encoded by 391904.5.peg.1496 and 391904.5.peg.1497.